ROS detoxification in Escherichia coli 53638
Subsystem of AGORA2 Escherichia coli 53638, a genome-scale metabolic model of Escherichia coli 53638, version 2.01. It holds 3 reactions and 9 genes.

1. Superoxide Dismutase (SPODM), EC 1.15.1.1
   2 H+ + 2 superoxide -> Hydrogen peroxide + O2  (cytosol)
   Genes: EC53638_RS09540 or (EC53638_RS24695 or WP_000007283.1) or EC53638_RS24645 or WP_000122641.1 or WP_001296937.1
   KEGG R00275; MetaNetX MNXR104498

2. hydrogen peroxide reductase (thioredoxin) (THIORDXi), EC 1.11.1.7
   Hydrogen peroxide + Reduced thioredoxin -> 2 H2O + Oxidized thioredoxin  (cytosol)
   Genes: EC53638_RS10225
   MetaNetX MNXR84323

3. Hydrogen-Peroxide:Hydrogen-Peroxide Oxidoreductase Ec:1.11.1.6 (r0010)
   2 Hydrogen peroxide -> 2 H2O + O2  (cytosol)
   Genes: (EC53638_RS09130 or EC53638_RS25100) or (EC53638_RS09130 or EC53638_RS25100)
   MetaNetX MNXR1045

Genes: EC53638_RS09540, EC53638_RS24695, WP_000007283.1, EC53638_RS24645, WP_000122641.1, WP_001296937.1, EC53638_RS10225, EC53638_RS09130, EC53638_RS25100